C_acetobutylicum (DriesClose/Validation-PaRMMoSaHN): putrescine degradation III
Organism: an organism or community that the file does not name
41 reactions and 2 genes.

1. 2,5-dioxopentanoate:NADP+ 5-oxidoreductase (rxn00196_c0), EC 1.2.1.26
   H2O + NADP + 2,5-Dioxopentanoate <=> 2 H+ + 2-Oxoglutarate + NADPH  (cytosol)
   Genes: BCPNCO_18690

2. Acetaldehyde:NAD+ oxidoreductase (rxn00506_c0), EC 1.2.1.3, 1.1.1.70
   H2O + NAD + Acetaldehyde => 2 H+ + NADH + Acetate  (cytosol)
   Genes: BCPNCO_18690

3. 3-aminopropanal:NAD+ oxidoreductase (rxn00653_c0), EC 1.2.1.3, 1.1.1.70
   2 H+ + NADH + beta-Alanine <=> H2O + NAD + 3-Aminopropanal  (cytosol)
   Genes: BCPNCO_18690

4. D-Glyceraldehyde:NAD+ oxidoreductase (rxn01286_c0), EC 1.2.1.3, 1.1.1.70
   H2O + NAD + D-Glyceraldehyde => 2 H+ + NADH + Glycerate  (cytosol)
   Genes: BCPNCO_18690

5. 4-Aminobutyraldehyde:NAD+ oxidoreductase (rxn01459_c0), EC 1.2.1.3, 1.1.1.70
   H2O + NADP + 4-Aminobutanal => 2 H+ + NADPH + GABA  (cytosol)
   Genes: BCPNCO_18690

6. Tryptamine:oxygen oxidoreductase(deaminating)(flavin-containing) (rxn01564_c0), EC 1.4.3.4, 1.4.3.9
   H2O + O2 + Tryptamine => H2O2 + NH3 + Indoleacetaldehyde  (cytosol)
   Genes: BCPNCO_18240

7. Indole-3-acetaldehyde:NAD+ oxidoreductase (rxn01937_c0), EC 1.2.1.3, 1.1.1.70
   H2O + NAD + Indoleacetaldehyde <=> 2 H+ + NADH + Indoleacetate  (cytosol)
   Genes: BCPNCO_18690

8. Tyramine:oxygen oxidoreductase(deaminating)(flavin-containing) (rxn01715_c0), EC 1.4.3.4, 1.4.3.9
   H2O + O2 + Tyramine => H2O2 + NH3 + 4-Hydroxyphenylacetaldehyde  (cytosol)
   Genes: BCPNCO_18240

9. Aminoacetone:oxygen oxidoreductase(deaminating)(flavin-containing) (rxn01833_c0), EC 1.4.3.4, 1.4.3.9
   H2O + O2 + Aminoacetone => H2O2 + NH3 + 2-Oxopropanal  (cytosol)
   Genes: BCPNCO_18240

10. 4-[(1R)-2-Amino-1-hydroxyethyl]-1,2-benzenediol:oxygen oxidoreductase(deaminating)(flavin-containing) (rxn01836_c0), EC 1.4.3.4, 1.4.3.9
   H2O + O2 + Arterenol => H2O2 + NH3 + 3,4-Dihydroxymandelaldehyde  (cytosol)
   Genes: BCPNCO_18240

11. 3,4-Dihydroxymandelaldehyde:NAD+ oxidoreductase (rxn03335_c0), EC 1.2.1.3, 1.1.1.70
   H2O + NAD + 3,4-Dihydroxymandelaldehyde <=> 2 H+ + NADH + Dihydroxymandelic acid  (cytosol)
   Genes: BCPNCO_18690

12. 4-aminobutanal:NAD+ 1-oxidoreductase (rxn01851_c0), EC 1.2.1.3, 1.1.1.70
   H2O + NAD + 4-Aminobutanal => 2 H+ + NADH + GABA  (cytosol)
   Genes: BCPNCO_18690

13. Phenethylamine:oxygen oxidoreductase (deaminating) (rxn01903_c0), EC 1.4.3.4, 1.4.3.9
   H2O + O2 + Phenethylamine => H2O2 + NH3 + alpha-Tolualdehyde  (cytosol)
   Genes: BCPNCO_18240

14. 5-Hydroxytryptamine:oxygen oxidoreductase(deaminating)(flavin-containing) (rxn02081_c0), EC 1.4.3.4, 1.4.3.9
   H2O + O2 + Serotonin => H2O2 + NH3 + 5-Hydroxyindoleacetaldehyde  (cytosol)
   Genes: BCPNCO_18240

15. 5-Hydroxyindoleacetaldehyde:NAD+ oxidoreductase (rxn03354_c0), EC 1.2.1.3, 1.1.1.70
   H2O + NAD + 5-Hydroxyindoleacetaldehyde <=> 2 H+ + NADH + 5-Hydroxyindoleacetate  (cytosol)
   Genes: BCPNCO_18690

16. 4-[(1R)-1-Hydroxy-2-(methylamino)ethyl]-1,2-benzenediol:oxygen oxidoreductase(deaminating)(flavin-containing) (rxn02087_c0), EC 1.4.3.4, 1.4.3.9
   H2O + O2 + L-Adrenaline => H2O2 + 3,4-Dihydroxymandelaldehyde + Methanamine  (cytosol)
   Genes: BCPNCO_18240

17. 2-Propyn-1-al:NAD+ oxidoreductase (rxn02106_c0), EC 1.2.1.3, 1.1.1.70
   H2O + NAD + 2-Propyn-1-al <=> 2 H+ + NADH + Propynoate  (cytosol)
   Genes: BCPNCO_18690

18. D-Glucuronolactone:NAD+ oxidoreductase (rxn02122_c0), EC 1.2.1.3, 1.1.1.70
   2 H2O + NAD + Glucurone => 3 H+ + NADH + D-Glucarate  (cytosol)
   Genes: BCPNCO_18690

19. 4-Trimethylammoniobutanal:NAD+ 1-oxidoreductase (rxn02350_c0), EC 1.2.1.47
   H2O + NAD + 4-Trimethylammoniobutanal <=> 2 H+ + NADH + gamma-butyrobetaine  (cytosol)
   Genes: BCPNCO_18690

20. (S)-Methylmalonate semialdehyde:NAD+ oxidoreductase (rxn02729_c0), EC 1.2.1.3, 1.1.1.70
   H2O + NAD + 3-Oxo-2-methylpropanoate <=> 2 H+ + NADH + Methylmalonate  (cytosol)
   Genes: BCPNCO_18690

21. N-Acetylputrescine:oxygen oxidoreductase(deaminating)(flavin-containing) (rxn02826_c0), EC 1.4.3.4, 1.4.3.9
   H2O + O2 + N-Acetylputrescine => H2O2 + NH3 + N4-Acetylaminobutanal  (cytosol)
   Genes: BCPNCO_18240

22. N4-Acetylaminobutanal:NAD+ oxidoreductase (rxn03423_c0), EC 1.2.1.3, 1.1.1.70
   H2O + NAD + N4-Acetylaminobutanal <=> 2 H+ + NADH + 4-Acetamidobutanoate  (cytosol)
   Genes: BCPNCO_18690

23. Imidazole acetaldehyde:NAD+ oxidoreductase (rxn02853_c0), EC 1.2.1.3, 1.1.1.70
   H2O + NAD + Imidazole acetaldehyde <=> 2 H+ + NADH + 4-Imidazoleacetate  (cytosol)
   Genes: BCPNCO_18690

24. 4-(2-Aminoethyl)-1,2-benzenediol:oxygen oxidoreductase(deaminating)(flavin-containing) (rxn02993_c0), EC 1.4.3.4, 1.4.3.9
   H2O + O2 + Dopamine => H2O2 + NH3 + Protocatechuatealdehyde  (cytosol)
   Genes: BCPNCO_18240

25. 3,4-Dihydroxyphenylacetaldehyde:NAD+ oxidoreductase (rxn02364_c0), EC 1.2.1.29
   H2O + NAD + Protocatechuatealdehyde <=> 2 H+ + NADH + Homoprotocatechuate  (cytosol)
   Genes: BCPNCO_18690

26. 3alpha,7alpha-Dihydroxy-5beta-cholestan-26-al:NAD+ oxidoreductase (rxn03106_c0), EC 1.2.1.3, 1.1.1.70
   H2O + NAD + 3alpha,7alpha-Dihydroxy-5beta-cholestan-26-al <=> 2 H+ + NADH + 3alpha,7alpha-Dihydroxy-5beta-cholestanate  (cytosol)
   Genes: BCPNCO_18690

27. N-Methylhistamine:oxygen oxidoreductase (deaminating) (copper-containing) (rxn03195_c0), EC 1.4.3.4, 1.4.3.9
   H2O + O2 + 3-Methylhistamine => H2O2 + NH3 + Methylimidazoleacetaldehyde  (cytosol)
   Genes: BCPNCO_18240

28. 3-Methoxytyramine:oxygen oxidoreductase (deaminating) (copper-containing) (rxn03342_c0), EC 1.4.3.4, 1.4.3.9
   H2O + O2 + 3-Methoxytyramine => H2O2 + NH3 + 3-Methoxy-4-hydroxyphenylacetaldehyde  (cytosol)
   Genes: BCPNCO_18240

29. L-Normetanephrine:oxygen oxidoreductase (deaminating) (copper-containing) (rxn03345_c0), EC 1.4.3.4, 1.4.3.9
   H2O + O2 + L-Normetanephrine => H2O2 + NH3 + 3-Methoxy-4-hydroxyphenylglycolaldehyde  (cytosol)
   Genes: BCPNCO_18240

30. 3-Methoxy-4-hydroxyphenylglycolaldehyde:NAD+ oxidoreductase (rxn03343_c0), EC 1.2.1.3, 1.1.1.70
   H2O + NAD + 3-Methoxy-4-hydroxyphenylglycolaldehyde <=> 2 H+ + NADH + Vanillylmandelic acid  (cytosol)
   Genes: BCPNCO_18690

31. L-Metanephrine:oxygen oxidoreductase (deaminating) (flavin-containing) (rxn03346_c0), EC 1.4.3.4, 1.4.3.9
   H2O + O2 + L-Metanephrine => H2O2 + Methanamine + 3-Methoxy-4-hydroxyphenylglycolaldehyde  (cytosol)
   Genes: BCPNCO_18240

32. 3-Hydroxykynurenamine:oxygen oxidoreductase(deaminating)(flavin-containing) (rxn03358_c0), EC 1.4.3.4, 1.4.3.9
   O2 + 3-Hydroxykynurenamine => H2O2 + NH3 + Quinoline-4,8-diol  (cytosol)
   Genes: BCPNCO_18240

33. 5-Hydroxykynurenamine:oxygen oxidoreductase(deaminating)(flavin-containing) (rxn03359_c0), EC 1.4.3.4, 1.4.3.9
   O2 + 5-Hydroxykynurenamine => H2O2 + NH3 + Quinoline-4,6-diol  (cytosol)
   Genes: BCPNCO_18240

34. Chloroacetaldehyde:NAD+ oxidoreductase (rxn03598_c0), EC 1.2.1.3, 1.1.1.70
   H2O + NAD + 2-Chloroethanal <=> 2 H+ + NADH + Chloroacetic acid  (cytosol)
   Genes: BCPNCO_18690

35. Aldehyde:NAD+ oxidoreductase (rxn04234_c0), EC 1.2.1.3, 1.1.1.70
   H2O + NAD + Perillaldehyde <=> 2 H+ + NADH + Perillic acid  (cytosol)
   Genes: BCPNCO_18690

36. 1-octanal dehydrogenase (NAD+) (rxn09975_c0), EC 1.2.1.3, 1.1.1.70
   H2O + NAD + octanal <=> 2 H+ + NADH + octanoate  (cytosol)
   Genes: BCPNCO_18690

37. fatty aldehyde dehydrogenase (rxn19124_c0), EC 1.2.1.3, 1.1.1.70
   H2O + NAD + 1-Octanal <=> 2 H+ + NADH + octanoate  (cytosol)
   Genes: BCPNCO_18690

38. didemethylcitalopram:oxygen oxidoreductase(deaminating)(flavin-containing) (rxn11875_c0), EC 1.4.3.4, 1.4.3.9
   H2O + O2 + Didemethylcitalopram => H2O2 + NH3 + Citalopram aldehyde  (cytosol)
   Genes: BCPNCO_18240

39. Citalopram:oxygen oxidoreductase(deaminating)(flavin-containing) (rxn12038_c0), EC 1.4.3.4, 1.4.3.9
   H2O + O2 + Citalopram => H2O2 + Citalopram aldehyde + (CH3)2NH  (cytosol)
   Genes: BCPNCO_18240

40. Demethylcitalopram:oxygen oxidoreductase(deaminating)(flavin-containing) (rxn12039_c0), EC 1.4.3.4, 1.4.3.9
   H2O + O2 + Demethylcitalopram => H2O2 + Methanamine + Citalopram aldehyde  (cytosol)
   Genes: BCPNCO_18240

41. 3-Butyn-1-al:NAD+ oxidoreductase (rxn33160_c0), EC 1.2.1.3, 1.1.1.70
   H2O + NAD + 3-Butyn-1-al <=> 2 H+ + NADH + 3-Butynoate  (cytosol)
   Genes: BCPNCO_18690